1950427.0 (lanl/friendlyNets): Riboflavin metabolism
Organism: Bacteroidales bacterium UBA1745
9 reactions and 5 genes.
The model file names no subsystems; reactions are grouped by the subsystem or pathway that their identifiers have in BiGG, VMH, KEGG or MetaCyc, so a group may be only a fragment of its pathway.

1. D-ribulose 5-phosphate formate-lyase (L-3,4-dihydroxybutan-2-one 4-phosphate-forming), EC 4.1.99.12
   D-Ribulose5-phosphate => Formate + 3-4-dihydroxy-2-butanone4-phosphate + H+  (cytosol)
   Genes: MDA3822822.1

2. 5-amino-6-(D-ribitylamino)uracil butanedionetransferase, EC 2.5.1.78
   4--1-D-Ribitylamino-5-aminouracil + 3-4-dihydroxy-2-butanone4-phosphate => 6-7-Dimethyl-8--1-D-ribityllumazine + 2 H2O + Phosphate + H+  (cytosol)
   Genes: MDA3821635.1

3. 6,7-Dimethyl-8-(1-D-ribityl)lumazine:6,7-dimethyl-8-(1-D-ribityl)lumazine 2,3-butanediyltransferase, EC 2.5.1.9
   H+ + 2 6-7-Dimethyl-8--1-D-ribityllumazine => Riboflavin + 4--1-D-Ribitylamino-5-aminouracil  (cytosol)
   Genes: MDA3821530.1

4. ATP:riboflavin 5'-phosphotransferase, EC 2.7.1.26
   Riboflavin + ATP => FMN + ADP + H+  (cytosol)
   Genes: MDA3823394.1

5. ATP:FMN adenylyltransferase, EC 2.7.7.2
   ATP + FMN => PPi + FAD  (cytosol)
   Genes: MDA3823394.1

6. GTP 7,8-8,9-dihydrolase (diphosphate-forming), EC 3.5.4.25
   3 H2O + GTP => 2,5-Diamino-6-(5'-phosphoribosylamino)-4-pyrimidineone + PPi + Formate + 3 H+  (cytosol)
   Genes: MDA3822822.1

7. 2,5-Diamino-6-hydroxy-4-(5-phosphoribosylamino)-pyrimidine 2-aminohydrolase, EC 3.5.4.26
   H2O + H+ + 2,5-Diamino-6-(5'-phosphoribosylamino)-4-pyrimidineone => 5-Amino-6--5-phosphoribosylaminouracil + NH3  (cytosol)
   Genes: MDA3821967.1

8. 5-amino-6-(5-phosphoribitylamino)uracil:NADP+ 1'-oxidoreductase, EC 1.1.1.193
   5-Amino-6--5-phosphoribitylaminouracil + NADP <=> NADPH + H+ + 5-Amino-6--5-phosphoribosylaminouracil  (cytosol)
   Genes: MDA3821967.1

9. 2,5-diamino-6-ribitylamino-4(3H)-pyrimidinone 5'-phosphate deaminase, EC 3.5.4.-
   2,5-diamino-6-ribitylamino-4(3H)-pyrimidinone 5'-phosphate + H2O + H+ => NH3 + 5-Amino-6--5-phosphoribitylaminouracil  (cytosol)
   Genes: MDA3821967.1